Acinetobacter_pittii_TG6411_SEED_model (opencobra/COBRA.papers): Histidine metabolism
Organism: Acinetobacter pittii TG6411
17 reactions and 38 genes.
The model file names no subsystems; reactions are grouped by the subsystem or pathway that their identifiers have in BiGG, VMH, KEGG or MetaCyc, so a group may be only a fragment of its pathway.

1. 5-Amino-2-oxopentanoate:2-oxoglutarate aminotransferase (rxn02320_c0), EC 2.6.1.9
   2-Oxoglutarate + L-histidinol-phosphate ⇌ L-Glutamate + imidazole acetol-phosphate  (cytosol_0)
   Genes: unknown gene and B801_RS0114520

2. N-Formimino-L-glutamate formiminohydrolase (rxn01639_c0), EC 3.5.3.8
   L-Glutamate + Formamide → H2O + N-Formimino-L-glutamate  (cytosol_0)
   Genes: B801_RS0105320 or B801_RS0100970

3. 5-Formiminotetrahydrofolate:L-glutamate N-formiminotransferase (rxn01641_c0), EC 2.1.2.5
   L-Glutamate + 5-Formiminotetrahydrofolate ⇌ Tetrahydrofolate + N-Formimino-L-glutamate  (cytosol_0)
   Genes: WP_005066547.1 or B801_RS0109265

4. 1 5 phospho D ribosyl ATP diphosphate phospho alpha D ribosyl transferase (rxn00789_c0), EC 2.4.2.17
   ATP + PRPP → PPi + H+ + Phosphoribosyl-ATP  (cytosol_0)
   Genes: (B801_RS0114530 or WP_005071248.1) or (unknown gene and (WP_005070329.1 or B801_RS0108245))

5. Phosphoribosyl-ATP pyrophosphohydrolase (rxn02834_c0), EC 3.6.1.31
   H2O + Phosphoribosyl-ATP → PPi + 2 H+ + Phosphoribosyl-AMP  (cytosol_0)
   Genes: B801_RS0102960 and B801_RS0102960

6. 1-(5-phospho-D-ribosyl)-AMP 1,6-hydrolase (rxn02835_c0), EC 3.5.4.19
   H2O + Phosphoribosyl-AMP ⇌ phosphoribosylformiminoaicar-phosphate  (cytosol_0)
   Genes: B801_RS0102960 and B801_RS0102960

7. N 5 Phospho D ribosylformimino 5 amino 1 5 phospho D ribosyl 4 imidazolecarboxamide ketol isomerase (rxn03175_c0), EC 5.3.1.16
   H+ + phosphoribosylformiminoaicar-phosphate ⇌ phosphoribulosylformimino-AICAR-phosphate  (cytosol_0)
   Genes: B801_RS0119010

8. Imidazole-glycerol-3-phosphate synthase (rxn03135_c0), EC 2.4.2.-, 4.1.3.-, 4.3.2.10
   L-Glutamine + phosphoribulosylformimino-AICAR-phosphate → L-Glutamate + 2 H+ + D-erythro-imidazol-glycerol-phosphate + AICAR  (cytosol_0)
   Genes: (B801_RS0118995 and (B801_RS0119050 or WP_000880078.1)) or B801_RS0114825

9. D-erythro-1-(Imidazol-4-yl)glycerol 3-phosphate hydro-lyase (rxn02473_c0), EC 4.2.1.19
   D-erythro-imidazol-glycerol-phosphate → H2O + imidazole acetol-phosphate  (cytosol_0)
   Genes: WP_002116767.1 or B801_RS0118990

10. L-Histidinol:NAD+ oxidoreductase (rxn02159_c0), EC 1.1.1.23
   NAD + L-Histidinol ⇌ NADH + H+ + L-Histidinal  (cytosol_0)
   Genes: (WP_025466607.1 or B801_RS0114525) or (B801_RS0114525 or WP_025466607.1)

11. L-Histidinal:NAD+ oxidoreductase (rxn00863_c0), EC 1.1.1.23
   H2O + NAD + L-Histidinal → NADH + 2 H+ + L-Histidine  (cytosol_0)
   Genes: (B801_RS0114525 or WP_025466607.1) or (WP_025466607.1 or B801_RS0114525)

12. L histidine ammonia lyase urocanate forming (rxn00867_c0), EC 4.3.1.3
   L-Histidine → NH3 + Urocanate  (cytosol_0)
   Genes: WP_017398979.1 or B801_RS0105305

13. 4,5-Dihydro-4-oxo-5-imidazolepropanoate hydro-lyase (rxn02085_c0), EC 4.2.1.49
   H+ + 4-Imidazolone-5-propanoate ⇌ H2O + Urocanate  (cytosol_0)
   Genes: WP_002119115.1 or B801_RS0105300

14. L histidine carboxy lyase histamine forming (rxn00866_c0), EC 4.1.1.22, 4.1.1.28
   H+ + L-Histidine ⇌ CO2 + Histamine  (cytosol_0)
   Genes: WP_017399459.1 or B801_RS0109235

15. 4-imidazolone-5-propanoate amidohydrolase (rxn01642_c0), EC 3.5.2.7
   H2O + H+ + 4-Imidazolone-5-propanoate → N-Formimino-L-glutamate  (cytosol_0)
   Genes: WP_017398980.1 or B801_RS0105315

16. N-Formyl-L-aspartate amidohydrolase (rxn00376_c0), EC 3.5.1.15, 3.5.1.8
   H2O + N-Formyl-L-aspartate ⇌ L-Aspartate + Formate  (cytosol_0)
   Genes: B801_RS0105220

17. Imidazole acetaldehyde:NAD+ oxidoreductase (rxn02853_c0), EC 1.2.1.3
   H2O + NAD + Imidazole acetaldehyde → NADH + 2 H+ + 4-Imidazoleacetate  (cytosol_0)
   Genes: B801_RS0117775 or B801_RS0100260 or B801_RS0106855 or B801_RS0108680 or WP_017399291.1 or WP_004791594.1 or WP_017399051.1 or WP_017398807.1 or B801_RS0107725 or B801_RS0105870

Genes: B801_RS0114520, WP_017398979.1, B801_RS0105305, B801_RS0114530, WP_005071248.1, WP_005070329.1, B801_RS0108245, WP_025466607.1, B801_RS0114525, B801_RS0102960, B801_RS0119010, WP_017398980.1, B801_RS0105315, B801_RS0105220, B801_RS0118995, B801_RS0119050, WP_000880078.1, B801_RS0114825, B801_RS0117775, B801_RS0100260, B801_RS0106855, B801_RS0108680, WP_017399291.1, WP_004791594.1, WP_017399051.1, WP_017398807.1, B801_RS0107725, B801_RS0105870, B801_RS0105320, B801_RS0100970, WP_002119115.1, B801_RS0105300, WP_017399459.1, B801_RS0109235, WP_002116767.1, B801_RS0118990, WP_005066547.1, B801_RS0109265